Organism: Ochrobactrum anthropi ATCC 49188
Category: Metabolite Pathway / Metabolic
Propagated by homology from SMP0000938

Summary
The pathways of the metabolism of phenylalaline begins with the conversion of chorismate to prephenate through a P-protein (chorismate mutase:pheA). Prephenate then interacts with a hydrogen ion through the same previous enzyme resulting in a release of carbon dioxide, water and a phenolpyruvic acid. Three enzymes those enconde by tyrB, aspC and ilvE are involved in catalyzing the third step of these pathways, all three can contribute to the synthesis of phenylalanine: only tyrB and aspC contribute to biosynthesis of tyrosine. Phenolpyruvic acid can also be obtained from a reversivle reaction with ammonia, a reduced acceptor and a D-amino acid dehydrogenase, resulting in a water, an acceptor and a D-phenylalanine, which can be then transported into the periplasmic space by aromatic amino acid exporter. L-phenylalanine also interacts in two reversible reactions, one involved with oxygen through a catalase peroxidase resulting in a carbon dioxide and 2-phenylacetamide. The other reaction involved an interaction with oxygen through a phenylalanine aminotransferase resulting in a oxoglutaric acid and phenylpyruvic acid. L-phenylalanine can be imported into the cytoplasm through an aromatic amino acid:H+ symporter AroP. The compound can also be imported into the periplasmic space through a transporter: L-amino acid efflux transporter.

Pathway: Phenylalanine Metabolism (SMP0438766)